# Biosynthesis of secondary metabolites - Nitrosospira sp. NRS527 (part 2 of 2)
KEGG pathway niz01110
Organism: Nitrosospira sp. NRS527 (Prokaryotes > Bacteria > Betaproteobacteria > Nitrosospira)
Genes are placed on KEGG's reference pathway by orthology. The organism may not use every step.

Further reactions:
Geranylgeranyl diphosphate <=> Prephytoene diphosphate. 2 Geranylgeranyl diphosphate <=> Diphosphate + Prephytoene diphosphate (R02065, EC 2.5.1.32). Catalysed by 15-cis-phytoene synthase: NNRS527_02523.
Prephytoene diphosphate <=> 15-cis-Phytoene. Prephytoene diphosphate <=> Diphosphate + 15-cis-Phytoene (R04218, EC 2.5.1.32). Catalysed by 15-cis-phytoene synthase: NNRS527_02523.
Acetyl-CoA <=> Acetoacetyl-CoA. 2 Acetyl-CoA <=> CoA + Acetoacetyl-CoA (R00238, EC 2.3.1.16). Catalysed by acetyl-CoA acyltransferase: NNRS527_00045.
trans-Anhydromevalonate 5-phosphate <=> Isopentenyl phosphate. trans-Anhydromevalonate 5-phosphate <=> Isopentenyl phosphate + CO2 (R12895, EC 4.1.1.126). Catalysed by flavin prenyltransferase: NNRS527_01684.
Demethylmenaquinol <=> Menaquinol. Demethylmenaquinol + S-Adenosyl-L-methionine <=> Menaquinol + S-Adenosyl-L-homocysteine (R09736, EC 2.1.1.163). Catalysed by demethylmenaquinone methyltransferase / 2-methoxy-6-polyprenyl-1,4-benzoquinol methylase: NNRS527_02428.
D-Fructose 6-phosphate <=> D-Mannose 6-phosphate. D-Mannose 6-phosphate <=> D-Fructose 6-phosphate (R00772, EC 5.3.1.8). Catalysed by mannose-1-phosphate guanylyltransferase / mannose-6-phosphate isomerase: NNRS527_02835.
D-Mannose 6-phosphate <=> D-Mannose 1-phosphate (R01818, EC 5.4.2.8). Catalysed by phosphomannomutase / phosphoglucomutase: NNRS527_01088.
D-Mannose 1-phosphate <=> GDP-mannose. GTP + D-Mannose 1-phosphate <=> Diphosphate + GDP-mannose (R00885, EC 2.7.7.13). Catalysed by mannose-1-phosphate guanylyltransferase / mannose-6-phosphate isomerase: NNRS527_02835.
Anthraniloyl-CoA <=> 2-Methylquinolin-4-ol. Anthraniloyl-CoA + 2 Malonyl-CoA <=> 2-Methylquinolin-4-ol + 3 CO2 + 3 CoA (R12049, EC 2.3.1.-). Catalysed by acyl carrier protein: NNRS527_00348, NNRS527_01101, NNRS527_02821, NNRS527_02883.
Indoleglycerol phosphate <=> Indole. Indoleglycerol phosphate <=> Indole + D-Glyceraldehyde 3-phosphate (R02340, EC 4.2.1.20). Catalysed by tryptophan synthase alpha chain: NNRS527_02093; tryptophan synthase beta chain: NNRS527_02094.
L-Methionine <=> S-Adenosyl-L-methionine. Orthophosphate + Diphosphate + S-Adenosyl-L-methionine <=> ATP + L-Methionine + H2O (R00177, EC 2.5.1.6). Catalysed by S-adenosylmethionine synthetase: NNRS527_00261.
Chorismate <=> Prephenate (R01715, EC 5.4.99.5). Catalysed by chorismate mutase / prephenate dehydratase: NNRS527_02352.
Prephenate <=> Phenylpyruvate. Prephenate <=> Phenylpyruvate + H2O + CO2 (R01373, EC 4.2.1.51). Catalysed by chorismate mutase / prephenate dehydratase: NNRS527_02352.
Phenylpyruvate <=> L-Phenylalanine. L-Phenylalanine + 2-Oxoglutarate <=> Phenylpyruvate + L-Glutamate (R00694, EC 2.6.1.1, 2.6.1.9). Catalysed by aspartate aminotransferase: NNRS527_01425; histidinol-phosphate aminotransferase: NNRS527_00839, NNRS527_02353.
L-Arogenate <=> L-Phenylalanine. L-Arogenate <=> L-Phenylalanine + H2O + CO2 (R00691, EC 4.2.1.51). Catalysed by chorismate mutase / prephenate dehydratase: NNRS527_02352.
L-Glutamate + L-Cysteine => gamma-L-Glutamyl-L-cysteine. ATP + L-Glutamate + L-Cysteine <=> ADP + Orthophosphate + gamma-L-Glutamyl-L-cysteine (R00894, EC 6.3.2.2). Catalysed by glutamate---cysteine ligase: NNRS527_00189, NNRS527_01719, NNRS527_01939.
L-Histidine => Hercynine. L-Histidine + 3 S-Adenosyl-L-methionine + H+ <=> Hercynine + 3 S-Adenosyl-L-homocysteine (R01169, EC 2.1.1.44). Catalysed by L-histidine Nalpha-methyltransferase: NNRS527_02106.
trans,trans-Farnesyl diphosphate <=> di-trans,poly-cis-Undecaprenyl diphosphate. trans,trans-Farnesyl diphosphate + 8 Isopentenyl diphosphate <=> di-trans,poly-cis-Undecaprenyl diphosphate + 8 Diphosphate (R06447, EC 2.5.1.31). Catalysed by undecaprenyl diphosphate synthase: NNRS527_00666, NNRS527_01030.
trans,trans-Farnesyl diphosphate <=> all-trans-Octaprenyl diphosphate. trans,trans-Farnesyl diphosphate + 5 Isopentenyl diphosphate <=> all-trans-Octaprenyl diphosphate + 5 Diphosphate (R09248, EC 2.5.1.90). Catalysed by octaprenyl-diphosphate synthase: NNRS527_02028.
S-Farnesyl protein <=> Protein C-terminal S-farnesyl-L-cysteine. S-Farnesyl protein + H2O <=> Protein C-terminal S-farnesyl-L-cysteine + Peptide (R09845, EC 3.4.24.84). Catalysed by STE24 endopeptidase: NNRS527_00727.
Acyl-carrier protein + Malonyl-CoA <=> Malonyl-[acyl-carrier protein]. Malonyl-CoA + Acyl-carrier protein <=> CoA + Malonyl-[acyl-carrier protein] (R01626, EC 2.3.1.39). Catalysed by [acyl-carrier-protein] S-malonyltransferase: NNRS527_01099.
Acetyl-CoA <=> Malonyl-CoA. ATP + Acetyl-CoA + HCO3- <=> ADP + Orthophosphate + Malonyl-CoA (R00742, EC 6.4.1.2). Catalysed by acetyl-CoA carboxylase, biotin carboxylase subunit: NNRS527_03083; acetyl-CoA carboxylase carboxyl transferase subunit alpha: NNRS527_02018; acetyl-CoA carboxylase carboxyl transferase subunit beta: NNRS527_02092; acetyl-CoA carboxylase biotin carboxyl carrier protein: NNRS527_03084.
Acetaldehyde <=> Acetate. Acetaldehyde + NAD+ + H2O <=> Acetate + NADH + H+ (R00710, EC 1.2.1.3). Catalysed by aldehyde dehydrogenase (NAD+): NNRS527_00078.
Acetate <=> Acetyl-CoA. ATP + Acetate + CoA <=> AMP + Diphosphate + Acetyl-CoA (R00235, EC 6.2.1.1). Catalysed by acetyl-CoA synthetase: NNRS527_02061.
Propanoyl-CoA + Acetyl-CoA <=> 2-Methylacetoacetyl-CoA. Propanoyl-CoA + Acetyl-CoA <=> CoA + 2-Methylacetoacetyl-CoA (R00927, EC 2.3.1.16). Catalysed by acetyl-CoA acyltransferase: NNRS527_00045.
Malonyl-CoA <=> Dodecanoyl-[acyl-carrier protein]. Malonyl-CoA + Acetyl-CoA <=> Dodecanoyl-[acyl-carrier protein] (R11671). Catalysed by 3-oxoacyl-[acyl-carrier protein] reductase: NNRS527_01100, NNRS527_01396; enoyl-[acyl-carrier protein] reductase I: NNRS527_02512; [acyl-carrier-protein] S-malonyltransferase: NNRS527_01099.
L-Aspartate <=> Oxaloacetate. L-Aspartate + 2-Oxoglutarate <=> Oxaloacetate + L-Glutamate (R00355, EC 2.6.1.1). Catalysed by aspartate aminotransferase: NNRS527_01425.
Pyruvate <=> Phosphoenolpyruvate. ATP + Pyruvate + H2O <=> AMP + Phosphoenolpyruvate + Orthophosphate (R00199, EC 2.7.9.2). Catalysed by pyruvate, water dikinase: NNRS527_01029.
Pyruvate <=> Phosphoenolpyruvate. ATP + Pyruvate <=> ADP + Phosphoenolpyruvate (R00200, EC 2.7.1.40). Catalysed by pyruvate kinase: NNRS527_00336, NNRS527_01630.
Pyruvate <=> Acetyl-CoA. Pyruvate + CoA + NAD+ <=> Acetyl-CoA + CO2 + NADH + H+ (R00209, EC 1.2.1.104). Catalysed by pyruvate dehydrogenase E1 component: NNRS527_00305; dihydrolipoyl dehydrogenase: NNRS527_00502, NNRS527_00842, NNRS527_02223; pyruvate dehydrogenase E2 component (dihydrolipoyllysine-residue acetyltransferase): NNRS527_00306.
4-Coumarate <=> 4-Hydroxystyrene. 4-Coumarate <=> 4-Hydroxystyrene + CO2 (R02952, EC 4.1.1.102). Catalysed by flavin prenyltransferase: NNRS527_01684.
L-Tyrosine <=> 3,4-Dihydroxy-L-phenylalanine. L-Tyrosine + Oxygen <=> 3,4-Dihydroxy-L-phenylalanine + H2O (R00731, EC 1.14.18.1). Catalysed by tyrosinase: NNRS527_01554, NNRS527_02554.
L-Tyrosine <=> 3-(4-Hydroxyphenyl)pyruvate. L-Tyrosine + 2-Oxoglutarate <=> 3-(4-Hydroxyphenyl)pyruvate + L-Glutamate (R00734, EC 2.6.1.1, 2.6.1.9). Catalysed by aspartate aminotransferase: NNRS527_01425; histidinol-phosphate aminotransferase: NNRS527_00839, NNRS527_02353.
Tyramine <=> Dopamine. Tyramine + Oxygen + NADH + H+ <=> Dopamine + NAD+ + H2O (R02383, EC 1.14.18.1). Catalysed by tyrosinase: NNRS527_01554, NNRS527_02554.
Dimethylallyl diphosphate <=> tRNA containing 6-isopentenyladenosine. Dimethylallyl diphosphate + tRNA adenine <=> Diphosphate + tRNA containing 6-isopentenyladenosine (R01122, EC 2.5.1.75). Catalysed by tRNA dimethylallyltransferase: NNRS527_00051.
Dimethylallyl diphosphate <=> 1-Hydroxy-2-methyl-2-butenyl 4-diphosphate. Dimethylallyl diphosphate + 2 Oxidized ferredoxin + H2O <=> 1-Hydroxy-2-methyl-2-butenyl 4-diphosphate + 2 Reduced ferredoxin + 2 H+ (R08210, EC 1.17.7.4). Catalysed by 4-hydroxy-3-methylbut-2-en-1-yl diphosphate reductase: NNRS527_00054.
L-Valine <=> 3-Methyl-2-oxobutanoic acid. L-Valine + Pyruvate <=> 3-Methyl-2-oxobutanoic acid + L-Alanine (R01215, EC 2.6.1.66). Catalysed by alanine-synthesizing transaminase: NNRS527_01774.
2-Oxoglutarate <=> Succinyl-CoA. 2-Oxoglutarate + CoA + NAD+ <=> Succinyl-CoA + CO2 + NADH + H+ (R08549, EC 1.2.1.105). Catalysed by 2-oxoglutarate dehydrogenase E1 component: NNRS527_00844; dihydrolipoyl dehydrogenase: NNRS527_00502, NNRS527_00842, NNRS527_02223; 2-oxoglutarate dehydrogenase E2 component (dihydrolipoamide succinyltransferase): NNRS527_00843.
L-Glutamate <=> L-Glutamyl 5-phosphate. ATP + L-Glutamate <=> ADP + L-Glutamyl 5-phosphate (R00239, EC 2.7.2.11). Catalysed by glutamate 5-kinase: NNRS527_02032.
L-Glutamate <=> N-Acetyl-L-glutamate. Acetyl-CoA + L-Glutamate <=> CoA + N-Acetyl-L-glutamate (R00259, EC 2.3.1.1). Catalysed by glutamate N-acetyltransferase / amino-acid N-acetyltransferase: NNRS527_01049; amino-acid N-acetyltransferase: NNRS527_00331.
N-Acetyl-L-glutamate <=> N-Acetyl-L-glutamate 5-phosphate. ATP + N-Acetyl-L-glutamate <=> ADP + N-Acetyl-L-glutamate 5-phosphate (R02649, EC 2.7.2.8). Catalysed by acetylglutamate kinase: NNRS527_01142.
Uroporphyrinogen I <=> Coproporphyrinogen I. Uroporphyrinogen I <=> Coproporphyrinogen I + 4 CO2 (R04972, EC 4.1.1.37). Catalysed by uroporphyrinogen decarboxylase: NNRS527_00711.
Heme <=> Heme O. Heme + H2O + trans,trans-Farnesyl diphosphate <=> Heme O + Diphosphate (R07411, EC 2.5.1.141). Catalysed by heme o synthase: NNRS527_00164.
Heme O <=> Heme A. Heme O + H2O + 2 Acceptor <=> Heme A + 2 Reduced acceptor (R07412, EC 1.17.99.9). Catalysed by heme a synthase: NNRS527_01255.
3-Phospho-D-glycerate <=> 3-Phospho-D-glyceroyl phosphate. ATP + 3-Phospho-D-glycerate <=> ADP + 3-Phospho-D-glyceroyl phosphate (R01512, EC 2.7.2.3). Catalysed by phosphoglycerate kinase: NNRS527_00337.
3-Phospho-D-glycerate <=> 3-Phosphonooxypyruvate. 3-Phospho-D-glycerate + NAD+ <=> 3-Phosphonooxypyruvate + NADH + H+ (R01513, EC 1.1.1.95). Catalysed by D-3-phosphoglycerate dehydrogenase / 2-oxoglutarate reductase: NNRS527_00382, NNRS527_02351.
L-Serine <=> Pyruvate. L-Serine <=> Pyruvate + Ammonia (R00220, EC 4.3.1.17, 4.3.1.19). Catalysed by threonine dehydratase: NNRS527_00392; L-serine/L-threonine ammonia-lyase: NNRS527_00426.
L-Serine <=> O-Phospho-L-serine. O-Phospho-L-serine + H2O <=> L-Serine + Orthophosphate (R00582, EC 3.1.3.3). Catalysed by phosphoserine phosphatase: NNRS527_00632.
O-Phospho-L-serine <=> 3-Phosphonooxypyruvate. O-Phospho-L-serine + 2-Oxoglutarate <=> 3-Phosphonooxypyruvate + L-Glutamate (R04173, EC 2.6.1.52). Catalysed by phosphoserine aminotransferase: NNRS527_02350.
L-Cystathionine <=> L-Homocysteine. L-Cystathionine + H2O <=> L-Homocysteine + Ammonia + Pyruvate (R01286, EC 4.4.1.13). Catalysed by cysteine-S-conjugate beta-lyase: NNRS527_02414.
L-Homocysteine <=> L-Methionine. 5-Methyltetrahydrofolate + L-Homocysteine <=> Tetrahydrofolate + L-Methionine (R00946, EC 2.1.1.13). Catalysed by 5-methyltetrahydrofolate--homocysteine methyltransferase: NNRS527_00085.
2-(2'-Methylthio)ethylmalic acid <=> 3-(2'-Methylthio)ethylmalic acid (R08620, EC 4.2.1.170). Catalysed by 3-isopropylmalate/(R)-2-methylmalate dehydratase large subunit: NNRS527_02102.
2-Oxo-5-methylthiopentanoic acid <=> Homomethionine. 2-Oxo-5-methylthiopentanoic acid + L-Amino acid <=> Homomethionine + 2-Oxo acid (R08622, EC 2.6.1.-). Catalysed by branched-chain amino acid aminotransferase: NNRS527_01086.
L-Homocysteine <=> L-Methionine. 5-Methyltetrahydropteroyltri-L-glutamate + L-Homocysteine <=> Tetrahydropteroyltri-L-glutamate + L-Methionine (R04405, EC 2.1.1.14). Catalysed by 5-methyltetrahydropteroyltriglutamate--homocysteine methyltransferase: NNRS527_02940.
D-Glycerate <=> 2-Phospho-D-glycerate. D-Glycerate + ATP <=> 2-Phospho-D-glycerate + ADP (R08572, EC 2.7.1.165). Catalysed by glycerate 2-kinase: NNRS527_02385.
2-Phospho-D-glycerate <=> Phosphoenolpyruvate. 2-Phospho-D-glycerate <=> Phosphoenolpyruvate + H2O (R00658, EC 4.2.1.11). Catalysed by enolase 1/2/3: NNRS527_01272.
2-Phospho-D-glycerate <=> 3-Phospho-D-glycerate (R01518, EC 5.4.2.11). Catalysed by 2,3-bisphosphoglycerate-dependent phosphoglycerate mutase: NNRS527_00374, NNRS527_01152.
Ammonia <=> L-Glutamine. L-Glutamine + H2O <=> L-Glutamate + Ammonia (R00256, EC 6.3.5.5). Catalysed by carbamoyl-phosphate synthase large subunit: NNRS527_00455; carbamoyl-phosphate synthase small subunit: NNRS527_00454.
L-Proline <=> (S)-1-Pyrroline-5-carboxylate. L-Proline + NAD+ <=> (S)-1-Pyrroline-5-carboxylate + NADH + H+ (R01248, EC 1.5.1.2). Catalysed by pyrroline-5-carboxylate reductase: NNRS527_00576.
L-Proline <=> (S)-1-Pyrroline-5-carboxylate. L-Proline + NADP+ <=> (S)-1-Pyrroline-5-carboxylate + NADPH + H+ (R01251, EC 1.5.1.2). Catalysed by pyrroline-5-carboxylate reductase: NNRS527_00576.
ATP + Glycerone <=> ADP + Glycerone phosphate (R01011, EC 2.7.1.29). Catalysed by glycerone kinase: NNRS527_02626.
Links D-Glyceraldehyde and D-Glycerate. D-Glyceraldehyde + NAD+ + H2O <=> D-Glycerate + NADH + H+ (R01752, EC 1.2.1.3). Catalysed by aldehyde dehydrogenase (NAD+): NNRS527_00078.
Links Triacylglycerol and 1,2-Diacyl-sn-glycerol. Triacylglycerol + H2O <=> 1,2-Diacyl-sn-glycerol + Fatty acid (R02250, EC 3.1.1.3). Catalysed by triacylglycerol lipase: NNRS527_00859.
CDP-diacylglycerol <=> Phosphatidylserine. CDP-diacylglycerol + L-Serine <=> CMP + Phosphatidylserine (R01800, EC 2.7.8.8). Catalysed by CDP-diacylglycerol---serine O-phosphatidyltransferase: NNRS527_00447.
Phosphatidylserine <=> Phosphatidylethanolamine. Phosphatidylserine <=> Phosphatidylethanolamine + CO2 (R02055, EC 4.1.1.65). Catalysed by phosphatidylserine decarboxylase: NNRS527_00688.
Phosphatidate <=> CDP-diacylglycerol. CTP + Phosphatidate <=> Diphosphate + CDP-diacylglycerol (R01799, EC 2.7.7.41). Catalysed by phosphatidate cytidylyltransferase: NNRS527_00667.
Phosphatidate <=> 1-Acyl-sn-glycerol 3-phosphate. Phosphatidate + CoA <=> 1-Acyl-sn-glycerol 3-phosphate + Acyl-CoA (R02241, EC 2.3.1.51). Catalysed by 1-acyl-sn-glycerol-3-phosphate acyltransferase: NNRS527_00180, NNRS527_00535.
Phosphatidylcholine <=> 1,2-Diacyl-sn-glycerol. Phosphatidylcholine + H2O <=> 1,2-Diacyl-sn-glycerol + Choline phosphate (R01312, EC 3.1.4.3). Catalysed by phospholipase C: NNRS527_01426.
Phosphatidylethanolamine <=> 1,2-Diacyl-sn-glycerol. Phosphatidylethanolamine + H2O <=> 1,2-Diacyl-sn-glycerol + Ethanolamine phosphate (R02052, EC 3.1.4.3). Catalysed by phospholipase C: NNRS527_01426.
ADP <=> ATP. ATP + NDP <=> ADP + Nucleoside triphosphate (R00331, EC 2.7.4.6). Catalysed by nucleoside-diphosphate kinase: NNRS527_02540.
L-Ornithine <=> L-Glutamate 5-semialdehyde. L-Ornithine + 2-Oxoglutarate <=> L-Glutamate 5-semialdehyde + L-Glutamate (R00667, EC 2.6.1.13). Catalysed by ornithine--oxo-acid transaminase: NNRS527_00781.
L-Glutamate 5-semialdehyde <=> L-Glutamyl 5-phosphate. L-Glutamate 5-semialdehyde + Orthophosphate + NADP+ <=> L-Glutamyl 5-phosphate + NADPH + H+ (R03313, EC 1.2.1.41). Catalysed by glutamate-5-semialdehyde dehydrogenase: NNRS527_00501.
N-Acetyl-L-glutamate 5-semialdehyde <=> N-Acetyl-L-glutamate 5-phosphate. N-Acetyl-L-glutamate 5-semialdehyde + Orthophosphate + NADP+ <=> N-Acetyl-L-glutamate 5-phosphate + NADPH + H+ (R03443, EC 1.2.1.38). Catalysed by N-acetyl-gamma-glutamyl-phosphate reductase: NNRS527_00546.
L-Ornithine <=> Putrescine. L-Ornithine <=> Putrescine + CO2 (R00670, EC 4.1.1.17). Catalysed by ornithine decarboxylase: NNRS527_02148.
sn-Glycerol 3-phosphate <=> Glycerone phosphate. sn-Glycerol 3-phosphate + NAD+ <=> Glycerone phosphate + NADH + H+ (R00842, EC 1.1.1.94). Catalysed by glycerol-3-phosphate dehydrogenase (NAD(P)+): NNRS527_01157.
sn-Glycerol 3-phosphate <=> Glycerone phosphate. sn-Glycerol 3-phosphate + NADP+ <=> Glycerone phosphate + NADPH + H+ (R00844, EC 1.1.1.94). Catalysed by glycerol-3-phosphate dehydrogenase (NAD(P)+): NNRS527_01157.
sn-Glycerol 3-phosphate <=> Glycerone phosphate. sn-Glycerol 3-phosphate + FAD <=> Glycerone phosphate + FADH2 (R00848, EC 1.1.5.3). Catalysed by glycerol-3-phosphate dehydrogenase subunit C: NNRS527_02036.
sn-Glycerol 3-phosphate <=> 1-Acyl-sn-glycerol 3-phosphate. Acyl phosphate + sn-Glycerol 3-phosphate <=> 1-Acyl-sn-glycerol 3-phosphate + Orthophosphate (R12241, EC 2.3.1.275). Catalysed by acyl phosphate:glycerol-3-phosphate acyltransferase: NNRS527_02209.
D-Ribulose 5-phosphate <=> D-Xylulose 5-phosphate (R01529, EC 5.1.3.1). Catalysed by ribulose-phosphate 3-epimerase: NNRS527_02530.
2-Polyprenyl-6-methoxyphenol <=> 2-Polyprenyl-6-methoxy-1,4-benzoquinone. 2-Polyprenyl-6-methoxyphenol + Oxygen <=> 2-Polyprenyl-6-methoxy-1,4-benzoquinone + H2O (R08773, EC 1.14.13.-). Catalysed by 2-octaprenyl-6-methoxyphenol hydroxylase: NNRS527_00098.
2-Polyprenyl-6-methoxy-1,4-benzoquinone <=> 2-Polyprenyl-3-methyl-6-methoxy-1,4-benzoquinone. 2-Polyprenyl-6-methoxy-1,4-benzoquinone + S-Adenosyl-L-methionine <=> 2-Polyprenyl-3-methyl-6-methoxy-1,4-benzoquinone + S-Adenosyl-L-homocysteine (R08774). Catalysed by demethylmenaquinone methyltransferase / 2-methoxy-6-polyprenyl-1,4-benzoquinol methylase: NNRS527_02428.
2-Polyprenyl-3-methyl-6-methoxy-1,4-benzoquinone <=> 2-Polyprenyl-3-methyl-5-hydroxy-6-methoxy-1,4-benzoquinone. 2-Polyprenyl-3-methyl-6-methoxy-1,4-benzoquinone + Reduced acceptor + Oxygen <=> 2-Polyprenyl-3-methyl-5-hydroxy-6-methoxy-1,4-benzoquinone + Acceptor + H2O (R08775, EC 1.14.13.-). Catalysed by 3-demethoxyubiquinol 3-hydroxylase: NNRS527_00282.
D-Fructose 6-phosphate <=> D-Fructose 1,6-bisphosphate. ATP + D-Fructose 6-phosphate <=> ADP + D-Fructose 1,6-bisphosphate (R00756, EC 2.7.1.11). Catalysed by ATP-dependent phosphofructokinase / diphosphate-dependent phosphofructokinase: NNRS527_00757.
D-Fructose 1,6-bisphosphate <=> Glycerone phosphate + D-Glyceraldehyde 3-phosphate (R01068, EC 4.1.2.13). Catalysed by fructose-bisphosphate aldolase, class I: NNRS527_01785; fructose-bisphosphate aldolase, class II: NNRS527_00335.
D-Glyceraldehyde 3-phosphate <=> Glycerone phosphate (R01015, EC 5.3.1.1). Catalysed by triosephosphate isomerase (TIM): NNRS527_01116.
D-Glyceraldehyde 3-phosphate <=> 3-Phospho-D-glyceroyl phosphate. D-Glyceraldehyde 3-phosphate + Orthophosphate + NAD+ <=> 3-Phospho-D-glyceroyl phosphate + NADH + H+ (R01061, EC 1.2.1.12). Catalysed by glyceraldehyde 3-phosphate dehydrogenase (phosphorylating): NNRS527_00338.
D-Glyceraldehyde 3-phosphate + D-Fructose 6-phosphate <=> D-Erythrose 4-phosphate + D-Xylulose 5-phosphate. D-Fructose 6-phosphate + D-Glyceraldehyde 3-phosphate <=> D-Erythrose 4-phosphate + D-Xylulose 5-phosphate (R01067, EC 2.2.1.1). Catalysed by transketolase: NNRS527_00339, NNRS527_01643.
D-Glyceraldehyde 3-phosphate + Sedoheptulose 7-phosphate <=> D-Xylulose 5-phosphate + D-Ribose 5-phosphate. Sedoheptulose 7-phosphate + D-Glyceraldehyde 3-phosphate <=> D-Ribose 5-phosphate + D-Xylulose 5-phosphate (R01641, EC 2.2.1.1). Catalysed by transketolase: NNRS527_00339, NNRS527_01643.
D-Ribose 5-phosphate <=> 5-Phospho-alpha-D-ribose 1-diphosphate. ATP + D-Ribose 5-phosphate <=> AMP + 5-Phospho-alpha-D-ribose 1-diphosphate (R01049, EC 2.7.6.1). Catalysed by ribose-phosphate pyrophosphokinase: NNRS527_00585.
D-Ribose 5-phosphate <=> D-Ribulose 5-phosphate (R01056, EC 5.3.1.6). Catalysed by ribose 5-phosphate isomerase A: NNRS527_00391.
D-Glyceraldehyde 3-phosphate + Sedoheptulose 7-phosphate <=> D-Erythrose 4-phosphate + D-Fructose 6-phosphate. Sedoheptulose 7-phosphate + D-Glyceraldehyde 3-phosphate <=> D-Erythrose 4-phosphate + D-Fructose 6-phosphate (R08575, EC 2.2.1.2). Catalysed by transaldolase: NNRS527_01885.
D-Fructose 6-phosphate <=> D-Fructose 1,6-bisphosphate. Diphosphate + D-Fructose 6-phosphate <=> Orthophosphate + D-Fructose 1,6-bisphosphate (R00764, EC 2.7.1.90). Catalysed by ATP-dependent phosphofructokinase / diphosphate-dependent phosphofructokinase: NNRS527_00757.
2-Oxoadipate <=> Glutaryl-CoA. 2-Oxoadipate + CoA + NAD+ <=> Glutaryl-CoA + CO2 + NADH + H+ (R01933, EC 1.2.1.-). Catalysed by dihydrolipoyl dehydrogenase: NNRS527_00502, NNRS527_00842, NNRS527_02223; 2-oxoglutarate dehydrogenase E2 component (dihydrolipoamide succinyltransferase): NNRS527_00843.
Indole <=> L-Tryptophan. L-Serine + Indole <=> L-Tryptophan + H2O (R00674, EC 4.2.1.20). Catalysed by tryptophan synthase alpha chain: NNRS527_02093; tryptophan synthase beta chain: NNRS527_02094.
Urea <=> Urea-1-carboxylate. ATP + Urea + HCO3- <=> ADP + Orthophosphate + Urea-1-carboxylate (R00774, EC 6.3.4.6). Catalysed by urea/guanidine carboxylase: NNRS527_00993.
Urea-1-carboxylate <=> CO2. Urea-1-carboxylate + H2O <=> 2 CO2 + 2 Ammonia (R00005, EC 3.5.1.54). Catalysed by allophanate hydrolase: NNRS527_00994.
L-Arginine <=> Agmatine. L-Arginine <=> Agmatine + CO2 (R00566, EC 4.1.1.19). Catalysed by arginine decarboxylase: NNRS527_01065.
Prephenate <=> 3-(4-Hydroxyphenyl)pyruvate. Prephenate + NAD+ <=> 3-(4-Hydroxyphenyl)pyruvate + CO2 + NADH + H+ (R01728, EC 1.3.1.12). Catalysed by prephenate dehydrogenase: NNRS527_02355.
Isocitrate <=> Oxalosuccinate. Isocitrate + NADP+ <=> Oxalosuccinate + NADPH + H+ (R01899, EC 1.1.1.42). Catalysed by isocitrate dehydrogenase: NNRS527_02399.
Oxalosuccinate <=> 2-Oxoglutarate. Oxalosuccinate <=> 2-Oxoglutarate + CO2 (R00268, EC 1.1.1.42). Catalysed by isocitrate dehydrogenase: NNRS527_02399.
(S)-Malate <=> Fumarate. (S)-Malate <=> Fumarate + H2O (R01082, EC 4.2.1.2). Catalysed by fumarate hydratase, class II: NNRS527_02682.
D-Glucose 1-phosphate <=> alpha-D-Glucose 6-phosphate (R00959, EC 5.4.2.2). Catalysed by phosphoglucomutase: NNRS527_00444; phosphomannomutase / phosphoglucomutase: NNRS527_01088.
alpha-D-Glucose 6-phosphate <=> beta-D-Glucose 6-phosphate (R02739, EC 5.3.1.9). Catalysed by glucose-6-phosphate isomerase: NNRS527_00446.
beta-D-Glucose 6-phosphate <=> D-Glucono-1,5-lactone 6-phosphate. beta-D-Glucose 6-phosphate + NADP+ <=> D-Glucono-1,5-lactone 6-phosphate + NADPH + H+ (R02736, EC 1.1.1.363, 1.1.1.49). Catalysed by glucose-6-phosphate 1-dehydrogenase: NNRS527_00849.
D-Glucono-1,5-lactone 6-phosphate <=> 6-Phospho-D-gluconate. D-Glucono-1,5-lactone 6-phosphate + H2O <=> 6-Phospho-D-gluconate (R02035, EC 3.1.1.31). Catalysed by 6-phosphogluconolactonase: NNRS527_01890.
6-Phospho-D-gluconate <=> D-Ribulose 5-phosphate. 6-Phospho-D-gluconate + NADP+ <=> D-Ribulose 5-phosphate + CO2 + NADPH + H+ (R01528, EC 1.1.1.44). Catalysed by 6-phosphogluconate dehydrogenase: NNRS527_00442, NNRS527_01886.
6-Phospho-D-gluconate <=> D-Ribulose 5-phosphate. 6-Phospho-D-gluconate + NAD+ <=> D-Ribulose 5-phosphate + CO2 + NADH + H+ (R10221, EC 1.1.1.343). Catalysed by 6-phosphogluconate dehydrogenase: NNRS527_00442, NNRS527_01886.
beta-D-Glucose 6-phosphate <=> D-Glucono-1,5-lactone 6-phosphate. beta-D-Glucose 6-phosphate + NAD+ <=> D-Glucono-1,5-lactone 6-phosphate + NADH + H+ (R10907, EC 1.1.1.363). Catalysed by glucose-6-phosphate 1-dehydrogenase: NNRS527_00849.
alpha-D-Glucose 6-phosphate <=> beta-D-Fructose 6-phosphate (R02740, EC 5.3.1.9). Catalysed by glucose-6-phosphate isomerase: NNRS527_00446.
alpha-D-Glucose 6-phosphate <=> D-Fructose 6-phosphate (R13199, EC 5.3.1.9). Catalysed by glucose-6-phosphate isomerase: NNRS527_00446.
D-Glucose 1-phosphate <=> D-Glucose 6-phosphate (R08639, EC 5.4.2.2). Catalysed by phosphoglucomutase: NNRS527_00444; phosphomannomutase / phosphoglucomutase: NNRS527_01088.
D-Glucose 6-phosphate <=> D-Glucose. ATP + D-Glucose <=> ADP + D-Glucose 6-phosphate (R00299, EC 2.7.1.2). Catalysed by glucokinase: NNRS527_02066.
D-Glucose 6-phosphate <=> D-Fructose 6-phosphate (R00771, EC 5.3.1.9). Catalysed by glucose-6-phosphate isomerase: NNRS527_00446.
1D-myo-Inositol 3-phosphate <=> myo-Inositol. 1D-myo-Inositol 3-phosphate + H2O <=> myo-Inositol + Orthophosphate (R01187, EC 3.1.3.25). Catalysed by myo-inositol-1(or 4)-monophosphatase: NNRS527_00328, NNRS527_00679.
Starch <=> D-Glucose 1-phosphate. Starch + Orthophosphate <=> Amylose + D-Glucose 1-phosphate (R02111, EC 2.4.1.1). Catalysed by glycogen phosphorylase: NNRS527_00729, NNRS527_00848, NNRS527_01707.
L-Homoserine <=> O-Succinyl-L-homoserine. Succinyl-CoA + L-Homoserine <=> CoA + O-Succinyl-L-homoserine (R01777, EC 2.3.1.46). Catalysed by homoserine O-acetyltransferase/O-succinyltransferase: NNRS527_00194.
Succinate <=> Succinyl-CoA. ATP + Succinate + CoA <=> ADP + Orthophosphate + Succinyl-CoA (R00405, EC 6.2.1.5). Catalysed by succinyl-CoA synthetase alpha subunit: NNRS527_02187; succinyl-CoA synthetase beta subunit: NNRS527_02188.
Succinate <=> Fumarate. Quinone + Succinate <=> Hydroquinone + Fumarate (R02164, EC 1.3.5.1). Catalysed by succinate dehydrogenase flavoprotein subunit: NNRS527_00850; succinate dehydrogenase iron-sulfur subunit: NNRS527_00847; succinate dehydrogenase cytochrome b subunit: NNRS527_00852; succinate dehydrogenase membrane anchor subunit: NNRS527_00851.
L-Threonine <=> 2-Oxobutanoate. L-Threonine <=> 2-Oxobutanoate + Ammonia (R00996, EC 4.3.1.19). Catalysed by threonine dehydratase: NNRS527_00392; L-serine/L-threonine ammonia-lyase: NNRS527_00426.
Penicillin <=> 6-Aminopenicillanate. Penicillin + H2O <=> Carboxylate + 6-Aminopenicillanate (R02170, EC 3.5.1.11). Catalysed by penicillin G amidase: NNRS527_01004.
Fe-coproporphyrin III <=> Coproporphyrin III. Fe-coproporphyrin III + 2 H+ <=> Coproporphyrin III + Fe2+ (R11329, EC 4.99.1.9). Catalysed by protoporphyrin/coproporphyrin ferrochelatase: NNRS527_02611.
Aminofructose 6-phosphate <=> Iminoerythrose 4-phosphate. Aminofructose 6-phosphate + D-Ribose 5-phosphate <=> Iminoerythrose 4-phosphate + Sedoheptulose 7-phosphate (R06590, EC 2.2.1.1). Catalysed by transketolase: NNRS527_00339, NNRS527_01643.
AMP <=> ADP. ATP + AMP <=> 2 ADP (R00127, EC 2.7.4.3). Catalysed by adenylate kinase: NNRS527_00758.
IMP <=> 1-(5'-Phosphoribosyl)-5-formamido-4-imidazolecarboxamide. IMP + H2O <=> 1-(5'-Phosphoribosyl)-5-formamido-4-imidazolecarboxamide (R01127, EC 3.5.4.10). Catalysed by phosphoribosylaminoimidazolecarboxamide formyltransferase / IMP cyclohydrolase: NNRS527_00101.
IMP <=> Xanthosine 5'-phosphate. IMP + NAD+ + H2O <=> Xanthosine 5'-phosphate + NADH + H+ (R01130, EC 1.1.1.205). Catalysed by IMP dehydrogenase: NNRS527_01246.
Xanthosine 5'-phosphate <=> Xanthine. Xanthosine 5'-phosphate + Diphosphate <=> Xanthine + 5-Phospho-alpha-D-ribose 1-diphosphate (R02142, EC 2.4.2.8). Catalysed by hypoxanthine phosphoribosyltransferase: NNRS527_00655.
Xanthosine 5'-phosphate <=> Xanthosine. Xanthosine 5'-phosphate + H2O <=> Xanthosine + Orthophosphate (R02719, EC 3.1.3.5). Catalysed by 5'/3'-nucleotidase: NNRS527_00472.
L-Asparagine <=> L-Aspartate. L-Asparagine + H2O <=> L-Aspartate + Ammonia (R00485, EC 3.5.1.1). Catalysed by L-asparaginase / beta-aspartyl-peptidase: NNRS527_02332.
Sulfate <=> Adenylyl sulfate. ATP + Sulfate <=> Diphosphate + Adenylyl sulfate (R00529, EC 2.7.7.4). Catalysed by sulfate adenylyltransferase subunit 1: NNRS527_01189; sulfate adenylyltransferase subunit 2: NNRS527_01188.
L-Asparagine <=> L-Aspartate. ATP + L-Aspartate + L-Glutamine + H2O <=> AMP + Diphosphate + L-Asparagine + L-Glutamate (R00578, EC 6.3.5.4). Catalysed by asparagine synthase (glutamine-hydrolysing): NNRS527_02742, NNRS527_02989.
Ethanol <=> Acetaldehyde. Ethanol + NADP+ <=> Acetaldehyde + NADPH + H+ (R00746, EC 1.1.1.2). Catalysed by alcohol/geraniol dehydrogenase (NADP+): NNRS527_01311.
Ethanol <=> Acetaldehyde. Ethanol + NAD+ <=> Acetaldehyde + NADH + H+ (R00754, EC 1.1.1.1). Catalysed by S-(hydroxymethyl)glutathione dehydrogenase / alcohol dehydrogenase: NNRS527_02432; alcohol dehydrogenase, propanol-preferring: NNRS527_02117.
5-Phosphoribosylamine <=> 5-Phospho-alpha-D-ribose 1-diphosphate. 5-Phosphoribosylamine + Diphosphate + L-Glutamate <=> L-Glutamine + 5-Phospho-alpha-D-ribose 1-diphosphate + H2O (R01072, EC 2.4.2.14). Catalysed by amidophosphoribosyltransferase: NNRS527_02088.
L-Leucine <=> 4-Methyl-2-oxopentanoate. L-Leucine + 2-Oxoglutarate <=> 4-Methyl-2-oxopentanoate + L-Glutamate (R01090, EC 2.6.1.42). Catalysed by branched-chain amino acid aminotransferase: NNRS527_01086.
beta-D-Glucose <=> beta-D-Glucose 6-phosphate. ATP + beta-D-Glucose <=> ADP + beta-D-Glucose 6-phosphate (R01600, EC 2.7.1.2). Catalysed by glucokinase: NNRS527_02066.
Apo-[acyl-carrier protein] <=> Acyl-carrier protein. CoA + Apo-[acyl-carrier protein] <=> Adenosine 3',5'-bisphosphate + Acyl-carrier protein (R01625, EC 2.7.8.7). Catalysed by holo-[acyl-carrier protein] synthase: NNRS527_01983.
alpha-D-Glucose <=> alpha-D-Glucose 6-phosphate. ATP + alpha-D-Glucose <=> ADP + alpha-D-Glucose 6-phosphate (R01786, EC 2.7.1.2). Catalysed by glucokinase: NNRS527_02066.
N-Acetylornithine <=> N-Acetyl-L-glutamate 5-semialdehyde. N-Acetylornithine + 2-Oxoglutarate <=> N-Acetyl-L-glutamate 5-semialdehyde + L-Glutamate (R02283, EC 2.6.1.11). Catalysed by acetylornithine/N-succinyldiaminopimelate aminotransferase: NNRS527_01067.
5-Phosphoribosylamine <=> 5'-Phosphoribosylglycinamide. ATP + 5-Phosphoribosylamine + Glycine <=> ADP + Orthophosphate + 5'-Phosphoribosylglycinamide (R04144, EC 6.3.4.13). Catalysed by phosphoribosylamine---glycine ligase: NNRS527_00102.
5'-Phosphoribosylglycinamide <=> 5'-Phosphoribosyl-N-formylglycinamide. 10-Formyltetrahydrofolate + 5'-Phosphoribosylglycinamide <=> Tetrahydrofolate + 5'-Phosphoribosyl-N-formylglycinamide (R04325, EC 2.1.2.2). Catalysed by phosphoribosylglycinamide formyltransferase 1: NNRS527_02903.
5'-Phosphoribosyl-N-formylglycinamide <=> 2-(Formamido)-N1-(5'-phosphoribosyl)acetamidine. ATP + 5'-Phosphoribosyl-N-formylglycinamide + L-Glutamine + H2O <=> ADP + Orthophosphate + 2-(Formamido)-N1-(5'-phosphoribosyl)acetamidine + L-Glutamate (R04463, EC 6.3.5.3). Catalysed by phosphoribosylformylglycinamidine synthase: NNRS527_02551.
2-(Formamido)-N1-(5'-phosphoribosyl)acetamidine <=> Aminoimidazole ribotide. ATP + 2-(Formamido)-N1-(5'-phosphoribosyl)acetamidine <=> ADP + Orthophosphate + Aminoimidazole ribotide (R04208, EC 6.3.3.1). Catalysed by phosphoribosylformylglycinamidine cyclo-ligase: NNRS527_02902.
Aminoimidazole ribotide <=> 5-Carboxyamino-1-(5-phospho-D-ribosyl)imidazole. ATP + Aminoimidazole ribotide + HCO3- <=> ADP + Orthophosphate + 5-Carboxyamino-1-(5-phospho-D-ribosyl)imidazole (R07404, EC 6.3.4.18). Catalysed by 5-(carboxyamino)imidazole ribonucleotide synthase: NNRS527_00610.
5-Carboxyamino-1-(5-phospho-D-ribosyl)imidazole <=> 1-(5-Phospho-D-ribosyl)-5-amino-4-imidazolecarboxylate (R07405, EC 5.4.99.18). Catalysed by 5-(carboxyamino)imidazole ribonucleotide mutase: NNRS527_00609.
1-(5-Phospho-D-ribosyl)-5-amino-4-imidazolecarboxylate <=> 1-(5'-Phosphoribosyl)-5-amino-4-(N-succinocarboxamide)-imidazole. ATP + 1-(5-Phospho-D-ribosyl)-5-amino-4-imidazolecarboxylate + L-Aspartate <=> ADP + Orthophosphate + 1-(5'-Phosphoribosyl)-5-amino-4-(N-succinocarboxamide)-imidazole (R04591, EC 6.3.2.6). Catalysed by phosphoribosylaminoimidazole-succinocarboxamide synthase: NNRS527_00611.
1-(5'-Phosphoribosyl)-5-amino-4-(N-succinocarboxamide)-imidazole <=> 1-(5'-Phosphoribosyl)-5-amino-4-imidazolecarboxamide. 1-(5'-Phosphoribosyl)-5-amino-4-(N-succinocarboxamide)-imidazole <=> Fumarate + 1-(5'-Phosphoribosyl)-5-amino-4-imidazolecarboxamide (R04559, EC 4.3.2.2). Catalysed by adenylosuccinate lyase: NNRS527_02395.
1-(5'-Phosphoribosyl)-5-amino-4-imidazolecarboxamide <=> 1-(5'-Phosphoribosyl)-5-formamido-4-imidazolecarboxamide. 10-Formyltetrahydrofolate + 1-(5'-Phosphoribosyl)-5-amino-4-imidazolecarboxamide <=> Tetrahydrofolate + 1-(5'-Phosphoribosyl)-5-formamido-4-imidazolecarboxamide (R04560, EC 2.1.2.3). Catalysed by phosphoribosylaminoimidazolecarboxamide formyltransferase / IMP cyclohydrolase: NNRS527_00101.
2-Octaprenyl-6-methoxy-1,4-benzoquinone <=> 2-Octaprenyl-3-methyl-6-methoxy-1,4-benzoquinone. 2-Octaprenyl-6-methoxy-1,4-benzoquinone + S-Adenosyl-L-methionine <=> 2-Octaprenyl-3-methyl-6-methoxy-1,4-benzoquinone + S-Adenosyl-L-homocysteine (R04990). Catalysed by demethylmenaquinone methyltransferase / 2-methoxy-6-polyprenyl-1,4-benzoquinol methylase: NNRS527_02428.
2-Octaprenyl-3-methyl-5-hydroxy-6-methoxy-1,4-benzoquinone <=> Ubiquinone-8. 2-Octaprenyl-3-methyl-5-hydroxy-6-methoxy-1,4-benzoquinone + S-Adenosyl-L-methionine <=> Ubiquinone-8 + S-Adenosyl-L-homocysteine (R05614, EC 2.1.1.64). Catalysed by 2-polyprenyl-6-hydroxyphenyl methylase / 3-demethylubiquinone-9 3-methyltransferase: NNRS527_02346.
Diplopterol <=> Squalene. Squalene + H2O <=> Diplopterol (R07323, EC 4.2.1.129). Catalysed by squalene-hopene/tetraprenyl-beta-curcumene cyclase: NNRS527_00243.
UDP-glucose <=> D-Glucose 1-phosphate. UTP + D-Glucose 1-phosphate <=> Diphosphate + UDP-glucose (R00289, EC 2.7.7.9). Catalysed by UTP--glucose-1-phosphate uridylyltransferase: NNRS527_00654, NNRS527_00687.
UDP-glucose <=> Sucrose 6'-phosphate. UDP-glucose + D-Fructose 6-phosphate <=> UDP + Sucrose 6'-phosphate (R00766, EC 2.4.1.14). Catalysed by sucrose-phosphate synthase: NNRS527_02426.
Sucrose <=> UDP-glucose. UDP-glucose + D-Fructose <=> UDP + Sucrose (R00806, EC 2.4.1.13). Catalysed by sucrose synthase: NNRS527_02425.
Prephytoene diphosphate <=> all-trans-Phytoene + Diphosphate (R07270, EC 2.5.1.32). Catalysed by 15-cis-phytoene synthase: NNRS527_02523.
Enzyme N6-(dihydrolipoyl)lysine + NAD+ <=> Enzyme N6-(lipoyl)lysine + NADH + H+ (R07618, EC 1.8.1.4). Catalysed by dihydrolipoyl dehydrogenase: NNRS527_00502, NNRS527_00842, NNRS527_02223.

Other genes on the map:
NNRS527_01097: Phosphate acyltransferase [K03621; EC 2.3.1.274]

Modules complete in this genome:
Valine/isoleucine biosynthesis, pyruvate => valine / 2-oxobutanoate => isoleucine (M00019)
Cysteine biosynthesis, serine => cysteine (M00021)
Shikimate pathway, phosphoenolpyruvate + erythrose-4P => chorismate (M00022)
Tryptophan biosynthesis, chorismate => tryptophan (M00023)
Histidine biosynthesis, PRPP => histidine (M00026)
Ubiquinone biosynthesis, prokaryotes, chorismate (+ polyprenyl-PP) => ubiquinol (M00117)
Threonine biosynthesis, aspartate => homoserine => threonine (M00018)
Heme biosynthesis, plants and bacteria, glutamate => heme (M00121)
Leucine biosynthesis, 2-oxoisovalerate => 2-oxoisocaproate (M00432)
Siroheme biosynthesis, glutamyl-tRNA => siroheme (M00846)
dTDP-L-Rha biosynthesis, Glc-1P => dTDP-L-Rha (M00793)
